Nicotinate and nicotinamide metabolism in an organism or community that the file does not name
Subsystem of SRR9220107.asm1 (Gibbons-Lab/2021_microbiome_course_data), a genome-scale metabolic model of an organism or community that the file does not name. It holds 3 reactions and 2 genes.
The model file names no subsystems; reactions are grouped by the subsystem or pathway that their identifiers have in BiGG, VMH, KEGG or MetaCyc, so a group may be only a fragment of its pathway.

1. L-aspartate oxidase (ASPO2), EC 1.4.1.21
   L-Aspartate + NAD+ -> 2 H+ + Iminoaspartate + NADH  (cytosol)
   Genes: k141_260_55

2. L-aspartate oxidase (ASPO2y), EC 1.4.1.21
   L-Aspartate + NADP+ -> 2 H+ + Iminoaspartate + NADPH  (cytosol)
   Genes: k141_260_55

3. NAPRTase (rev) (NAPRT), EC 2.4.2.11
   H+ + Nicotinate + 5-Phospho-alpha-D-ribose 1-diphosphate <-> Nicotinate D-ribonucleotide + Diphosphate  (cytosol)
   Genes: k141_12_23